Metabolic pathways - Streptococcus constellatus subsp. pharyngis C1050 (part 1 of 4)
KEGG pathway scg01100
Organism: Streptococcus constellatus subsp. pharyngis C1050 (Prokaryotes > Bacteria > Bacilli > Streptococcus)
Derived from the reference map by orthology, which does not show that the pathway is active here.
Class: Pathway map

[Fatty acid biosynthesis, elongation (module M00083, complete in this genome)]
1. Acetyl-[acyl-carrier protein] + Malonyl-[acyl-carrier protein] <=> Acetoacetyl-[acp]. Acetyl-[acyl-carrier protein] + Malonyl-[acyl-carrier protein] <=> Acetoacetyl-[acp] + CO2 + Acyl-carrier protein (R04355, EC 2.3.1.179). Catalysed by 3-oxoacyl-[acyl-carrier-protein] synthase II: fabF (SCI_0321).
2. Acetoacetyl-[acp] <=> (3R)-3-Hydroxybutanoyl-[acyl-carrier protein]. (3R)-3-Hydroxybutanoyl-[acyl-carrier protein] + NADP+ <=> Acetoacetyl-[acp] + NADPH + H+ (R04533, EC 1.1.1.100). Catalysed by 3-oxoacyl-[acyl-carrier protein] reductase: fabG (SCI_0320), fabG1 (SCI_0554), SCI_0837.
3. (3R)-3-Hydroxybutanoyl-[acyl-carrier protein] <=> But-2-enoyl-[acyl-carrier protein]. (3R)-3-Hydroxybutanoyl-[acyl-carrier protein] <=> But-2-enoyl-[acyl-carrier protein] + H2O (R04428, EC 4.2.1.59). Catalysed by 3-hydroxyacyl-[acyl-carrier-protein] dehydratase: fabZ (SCI_0323).
4. But-2-enoyl-[acyl-carrier protein] <=> Butyryl-[acp]. Butyryl-[acp] + NAD+ <=> But-2-enoyl-[acyl-carrier protein] + NADH + H+ (R04429, EC 1.3.1.9). Catalysed by enoyl-[acyl-carrier protein] reductase II: fabK (SCI_0318), SCI_0446.
5. Butyryl-[acp] + Malonyl-[acyl-carrier protein] <=> 3-Oxohexanoyl-[acp]. Butyryl-[acp] + Malonyl-[acyl-carrier protein] <=> 3-Oxohexanoyl-[acp] + CO2 + Acyl-carrier protein (R04952, EC 2.3.1.179). Catalysed by 3-oxoacyl-[acyl-carrier-protein] synthase II: fabF.
6. 3-Oxohexanoyl-[acp] <=> (3R)-3-Hydroxyhexanoyl-[acyl-carrier protein]. (3R)-3-Hydroxyhexanoyl-[acyl-carrier protein] + NADP+ <=> 3-Oxohexanoyl-[acp] + NADPH + H+ (R04953, EC 1.1.1.100). Catalysed by 3-oxoacyl-[acyl-carrier protein] reductase: fabG, fabG1, SCI_0837.
7. (3R)-3-Hydroxyhexanoyl-[acyl-carrier protein] <=> trans-Hex-2-enoyl-[acp]. (3R)-3-Hydroxyhexanoyl-[acyl-carrier protein] <=> trans-Hex-2-enoyl-[acp] + H2O (R04954, EC 4.2.1.59). Catalysed by 3-hydroxyacyl-[acyl-carrier-protein] dehydratase: fabZ.
8. trans-Hex-2-enoyl-[acp] <=> Hexanoyl-[acp]. Hexanoyl-[acp] + NAD+ <=> trans-Hex-2-enoyl-[acp] + NADH + H+ (R04955, EC 1.3.1.9). Catalysed by enoyl-[acyl-carrier protein] reductase II: fabK, SCI_0446.
9. Hexanoyl-[acp] + Malonyl-[acyl-carrier protein] <=> 3-Oxooctanoyl-[acp]. Hexanoyl-[acp] + Malonyl-[acyl-carrier protein] <=> 3-Oxooctanoyl-[acp] + CO2 + Acyl-carrier protein (R04957, EC 2.3.1.179). Catalysed by 3-oxoacyl-[acyl-carrier-protein] synthase II: fabF.
10. 3-Oxooctanoyl-[acp] <=> (3R)-3-Hydroxyoctanoyl-[acyl-carrier protein]. (3R)-3-Hydroxyoctanoyl-[acyl-carrier protein] + NADP+ <=> 3-Oxooctanoyl-[acp] + NADPH + H+ (R04536, EC 1.1.1.100). Catalysed by 3-oxoacyl-[acyl-carrier protein] reductase: fabG, fabG1, SCI_0837.
11. (3R)-3-Hydroxyoctanoyl-[acyl-carrier protein] <=> trans-Oct-2-enoyl-[acp]. (3R)-3-Hydroxyoctanoyl-[acyl-carrier protein] <=> trans-Oct-2-enoyl-[acp] + H2O (R04537, EC 4.2.1.59). Catalysed by 3-hydroxyacyl-[acyl-carrier-protein] dehydratase: fabZ.
12. trans-Oct-2-enoyl-[acp] <=> Octanoyl-[acp]. Octanoyl-[acp] + NAD+ <=> trans-Oct-2-enoyl-[acp] + NADH + H+ (R04958, EC 1.3.1.9). Catalysed by enoyl-[acyl-carrier protein] reductase II: fabK, SCI_0446.
13. Octanoyl-[acp] + Malonyl-[acyl-carrier protein] <=> 3-Oxodecanoyl-[acp]. Octanoyl-[acp] + Malonyl-[acyl-carrier protein] <=> 3-Oxodecanoyl-[acp] + CO2 + Acyl-carrier protein (R04960, EC 2.3.1.179). Catalysed by 3-oxoacyl-[acyl-carrier-protein] synthase II: fabF.
14. 3-Oxodecanoyl-[acp] <=> (3R)-3-Hydroxydecanoyl-[acyl-carrier protein]. (3R)-3-Hydroxydecanoyl-[acyl-carrier protein] + NADP+ <=> 3-Oxodecanoyl-[acp] + NADPH (R04534, EC 1.1.1.100). Catalysed by 3-oxoacyl-[acyl-carrier protein] reductase: fabG, fabG1, SCI_0837.
15. (3R)-3-Hydroxydecanoyl-[acyl-carrier protein] <=> trans-Dec-2-enoyl-[acp]. (3R)-3-Hydroxydecanoyl-[acyl-carrier protein] <=> trans-Dec-2-enoyl-[acp] + H2O (R04535, EC 4.2.1.59). Catalysed by 3-hydroxyacyl-[acyl-carrier-protein] dehydratase: fabZ.
16. trans-Dec-2-enoyl-[acp] <=> Decanoyl-[acp]. Decanoyl-[acp] + NAD+ <=> trans-Dec-2-enoyl-[acp] + NADH + H+ (R04961, EC 1.3.1.9). Catalysed by enoyl-[acyl-carrier protein] reductase II: fabK, SCI_0446.
17. Decanoyl-[acp] + Malonyl-[acyl-carrier protein] <=> 3-Oxododecanoyl-[acp]. Decanoyl-[acp] + Malonyl-[acyl-carrier protein] <=> 3-Oxododecanoyl-[acp] + CO2 + Acyl-carrier protein (R04963, EC 2.3.1.179). Catalysed by 3-oxoacyl-[acyl-carrier-protein] synthase II: fabF.
18. 3-Oxododecanoyl-[acp] <=> (3R)-3-Hydroxydodecanoyl-[acyl-carrier protein]. (3R)-3-Hydroxydodecanoyl-[acyl-carrier protein] + NADP+ <=> 3-Oxododecanoyl-[acp] + NADPH + H+ (R04964, EC 1.1.1.100). Catalysed by 3-oxoacyl-[acyl-carrier protein] reductase: fabG, fabG1, SCI_0837.
19. (3R)-3-Hydroxydodecanoyl-[acyl-carrier protein] <=> trans-Dodec-2-enoyl-[acp]. (3R)-3-Hydroxydodecanoyl-[acyl-carrier protein] <=> trans-Dodec-2-enoyl-[acp] + H2O (R04965, EC 4.2.1.59). Catalysed by 3-hydroxyacyl-[acyl-carrier-protein] dehydratase: fabZ.
20. trans-Dodec-2-enoyl-[acp] <=> Dodecanoyl-[acyl-carrier protein]. Dodecanoyl-[acyl-carrier protein] + NAD+ <=> trans-Dodec-2-enoyl-[acp] + NADH + H+ (R04724, EC 1.3.1.9). Catalysed by enoyl-[acyl-carrier protein] reductase II: fabK, SCI_0446.
21. Dodecanoyl-[acyl-carrier protein] + Malonyl-[acyl-carrier protein] <=> 3-Oxotetradecanoyl-[acp]. Dodecanoyl-[acyl-carrier protein] + Malonyl-[acyl-carrier protein] <=> 3-Oxotetradecanoyl-[acp] + CO2 + Acyl-carrier protein (R04726, EC 2.3.1.179). Catalysed by 3-oxoacyl-[acyl-carrier-protein] synthase II: fabF.
22. 3-Oxotetradecanoyl-[acp] <=> (3R)-3-Hydroxytetradecanoyl-[acyl-carrier protein]. (3R)-3-Hydroxytetradecanoyl-[acyl-carrier protein] + NADP+ <=> 3-Oxotetradecanoyl-[acp] + NADPH + H+ (R04566, EC 1.1.1.100). Catalysed by 3-oxoacyl-[acyl-carrier protein] reductase: fabG, fabG1, SCI_0837.
23. (3R)-3-Hydroxytetradecanoyl-[acyl-carrier protein] <=> trans-Tetradec-2-enoyl-[acp]. (3R)-3-Hydroxytetradecanoyl-[acyl-carrier protein] <=> trans-Tetradec-2-enoyl-[acp] + H2O (R04568, EC 4.2.1.59). Catalysed by 3-hydroxyacyl-[acyl-carrier-protein] dehydratase: fabZ.
24. trans-Tetradec-2-enoyl-[acp] <=> Tetradecanoyl-[acp]. Tetradecanoyl-[acp] + NAD+ <=> trans-Tetradec-2-enoyl-[acp] + NADH + H+ (R04966, EC 1.3.1.9). Catalysed by enoyl-[acyl-carrier protein] reductase II: fabK, SCI_0446.
25. Tetradecanoyl-[acp] + Malonyl-[acyl-carrier protein] <=> 3-Oxohexadecanoyl-[acp]. Tetradecanoyl-[acp] + Malonyl-[acyl-carrier protein] <=> 3-Oxohexadecanoyl-[acp] + CO2 + Acyl-carrier protein (R04968, EC 2.3.1.179). Catalysed by 3-oxoacyl-[acyl-carrier-protein] synthase II: fabF.
26. 3-Oxohexadecanoyl-[acp] <=> (3R)-3-Hydroxypalmitoyl-[acyl-carrier protein]. (3R)-3-Hydroxypalmitoyl-[acyl-carrier protein] + NADP+ <=> 3-Oxohexadecanoyl-[acp] + NADPH + H+ (R04543, EC 1.1.1.100). Catalysed by 3-oxoacyl-[acyl-carrier protein] reductase: fabG, fabG1, SCI_0837.
27. (3R)-3-Hydroxypalmitoyl-[acyl-carrier protein] <=> trans-Hexadec-2-enoyl-[acp]. (3R)-3-Hydroxypalmitoyl-[acyl-carrier protein] <=> trans-Hexadec-2-enoyl-[acp] + H2O (R04544, EC 4.2.1.59). Catalysed by 3-hydroxyacyl-[acyl-carrier-protein] dehydratase: fabZ.
28. trans-Hexadec-2-enoyl-[acp] <=> Hexadecanoyl-[acp]. Hexadecanoyl-[acp] + NAD+ <=> trans-Hexadec-2-enoyl-[acp] + NADH + H+ (R04969, EC 1.3.1.9). Catalysed by enoyl-[acyl-carrier protein] reductase II: fabK, SCI_0446.

[Pentose phosphate pathway (Pentose phosphate cycle) (module M00004, complete in this genome)]
1. beta-D-Glucose 6-phosphate <=> D-Glucono-1,5-lactone 6-phosphate. beta-D-Glucose 6-phosphate + NADP+ <=> D-Glucono-1,5-lactone 6-phosphate + NADPH + H+ (R02736, EC 1.1.1.363, 1.1.1.49). Catalysed by glucose-6-phosphate 1-dehydrogenase: zwf (SCI_1123). Alternatively: beta-D-Glucose 6-phosphate + NAD+ <=> D-Glucono-1,5-lactone 6-phosphate + NADH + H+ (R10907, EC 1.1.1.363). Catalysed by glucose-6-phosphate 1-dehydrogenase: zwf.
2. D-Glucono-1,5-lactone 6-phosphate <=> 6-Phospho-D-gluconate. D-Glucono-1,5-lactone 6-phosphate + H2O <=> 6-Phospho-D-gluconate (R02035, EC 3.1.1.31). Catalysed by 6-phosphogluconolactonase: SCI_0640.
3. 6-Phospho-D-gluconate <=> D-Ribulose 5-phosphate. 6-Phospho-D-gluconate + NADP+ <=> D-Ribulose 5-phosphate + CO2 + NADPH + H+ (R01528, EC 1.1.1.44). Catalysed by 6-phosphogluconate dehydrogenase: gnd (SCI_1517). Alternatively: 6-Phospho-D-gluconate + NAD+ <=> D-Ribulose 5-phosphate + CO2 + NADH + H+ (R10221, EC 1.1.1.343). Catalysed by 6-phosphogluconate dehydrogenase: gnd.
4. D-Ribulose 5-phosphate <=> D-Xylulose 5-phosphate (R01529, EC 5.1.3.1). Catalysed by ribulose-phosphate 3-epimerase: rpe (SCI_0209).
5. From the product of step 3: D-Ribulose 5-phosphate <=> D-Ribose 5-phosphate. D-Ribose 5-phosphate <=> D-Ribulose 5-phosphate (R01056, EC 5.3.1.6). Catalysed by ribose 5-phosphate isomerase A: rpiA (SCI_1340).
6. D-Ribose 5-phosphate + D-Xylulose 5-phosphate <=> Sedoheptulose 7-phosphate + D-Glyceraldehyde 3-phosphate. Sedoheptulose 7-phosphate + D-Glyceraldehyde 3-phosphate <=> D-Ribose 5-phosphate + D-Xylulose 5-phosphate (R01641, EC 2.2.1.1). Catalysed by transketolase: tkt (SCI_1714).
7. Sedoheptulose 7-phosphate + D-Glyceraldehyde 3-phosphate <=> D-Erythrose 4-phosphate + D-Fructose 6-phosphate (R08575, EC 2.2.1.2). Catalysed by transaldolase: fsa (SCI_1360), SCI_1621.
8. D-Erythrose 4-phosphate + D-Xylulose 5-phosphate <=> D-Fructose 6-phosphate + D-Glyceraldehyde 3-phosphate. D-Fructose 6-phosphate + D-Glyceraldehyde 3-phosphate <=> D-Erythrose 4-phosphate + D-Xylulose 5-phosphate (R01067, EC 2.2.1.1). Catalysed by transketolase: tkt.
9. D-Fructose 6-phosphate <=> alpha-D-Glucose 6-phosphate. alpha-D-Glucose 6-phosphate <=> D-Fructose 6-phosphate (R13199, EC 5.3.1.9). Catalysed by glucose-6-phosphate isomerase: pgi (SCI_0169).
10. alpha-D-Glucose 6-phosphate <=> beta-D-Glucose 6-phosphate (R02739, EC 5.3.1.9). Catalysed by glucose-6-phosphate isomerase: pgi.

[De novo purine biosynthesis, PRPP + glutamine => IMP (module M00048, complete in this genome)]
1. 5-Phospho-alpha-D-ribose 1-diphosphate + L-Glutamine <=> 5-Phosphoribosylamine. 5-Phosphoribosylamine + Diphosphate + L-Glutamate <=> L-Glutamine + 5-Phospho-alpha-D-ribose 1-diphosphate + H2O (R01072, EC 2.4.2.14). Catalysed by amidophosphoribosyltransferase: purF (SCI_0049).
2. 5-Phosphoribosylamine <=> 5'-Phosphoribosylglycinamide. ATP + 5-Phosphoribosylamine + Glycine <=> ADP + Orthophosphate + 5'-Phosphoribosylglycinamide (R04144, EC 6.3.4.13). Catalysed by phosphoribosylamine---glycine ligase: purD (SCI_0055).
3. 5'-Phosphoribosylglycinamide <=> 5'-Phosphoribosyl-N-formylglycinamide. 10-Formyltetrahydrofolate + 5'-Phosphoribosylglycinamide <=> Tetrahydrofolate + 5'-Phosphoribosyl-N-formylglycinamide (R04325, EC 2.1.2.2). Catalysed by phosphoribosylglycinamide formyltransferase 1: purN (SCI_0051).
4. 5'-Phosphoribosyl-N-formylglycinamide <=> 2-(Formamido)-N1-(5'-phosphoribosyl)acetamidine. ATP + 5'-Phosphoribosyl-N-formylglycinamide + L-Glutamine + H2O <=> ADP + Orthophosphate + 2-(Formamido)-N1-(5'-phosphoribosyl)acetamidine + L-Glutamate (R04463, EC 6.3.5.3). Catalysed by phosphoribosylformylglycinamidine synthase: purL (SCI_0047).
5. 2-(Formamido)-N1-(5'-phosphoribosyl)acetamidine <=> Aminoimidazole ribotide. ATP + 2-(Formamido)-N1-(5'-phosphoribosyl)acetamidine <=> ADP + Orthophosphate + Aminoimidazole ribotide (R04208, EC 6.3.3.1). Catalysed by phosphoribosylformylglycinamidine cyclo-ligase: purM (SCI_0050).
6. Aminoimidazole ribotide <=> 5-Carboxyamino-1-(5-phospho-D-ribosyl)imidazole. ATP + Aminoimidazole ribotide + HCO3- <=> ADP + Orthophosphate + 5-Carboxyamino-1-(5-phospho-D-ribosyl)imidazole (R07404, EC 6.3.4.18). Catalysed by 5-(carboxyamino)imidazole ribonucleotide synthase: purK (SCI_0057).
7. 5-Carboxyamino-1-(5-phospho-D-ribosyl)imidazole <=> 1-(5-Phospho-D-ribosyl)-5-amino-4-imidazolecarboxylate (R07405, EC 5.4.99.18). Catalysed by 5-(carboxyamino)imidazole ribonucleotide mutase: purE (SCI_0056).
8. 1-(5-Phospho-D-ribosyl)-5-amino-4-imidazolecarboxylate <=> 1-(5'-Phosphoribosyl)-5-amino-4-(N-succinocarboxamide)-imidazole. ATP + 1-(5-Phospho-D-ribosyl)-5-amino-4-imidazolecarboxylate + L-Aspartate <=> ADP + Orthophosphate + 1-(5'-Phosphoribosyl)-5-amino-4-(N-succinocarboxamide)-imidazole (R04591, EC 6.3.2.6). Catalysed by phosphoribosylaminoimidazole-succinocarboxamide synthase: purC (SCI_0046).
9. 1-(5'-Phosphoribosyl)-5-amino-4-(N-succinocarboxamide)-imidazole <=> 1-(5'-Phosphoribosyl)-5-amino-4-imidazolecarboxamide. 1-(5'-Phosphoribosyl)-5-amino-4-(N-succinocarboxamide)-imidazole <=> Fumarate + 1-(5'-Phosphoribosyl)-5-amino-4-imidazolecarboxamide (R04559, EC 4.3.2.2). Catalysed by adenylosuccinate lyase: purB (SCI_0062).
10. 1-(5'-Phosphoribosyl)-5-amino-4-imidazolecarboxamide <=> 1-(5'-Phosphoribosyl)-5-formamido-4-imidazolecarboxamide. 10-Formyltetrahydrofolate + 1-(5'-Phosphoribosyl)-5-amino-4-imidazolecarboxamide <=> Tetrahydrofolate + 1-(5'-Phosphoribosyl)-5-formamido-4-imidazolecarboxamide (R04560, EC 2.1.2.3). Catalysed by phosphoribosylaminoimidazolecarboxamide formyltransferase / IMP cyclohydrolase: purH (SCI_0053).
11. 1-(5'-Phosphoribosyl)-5-formamido-4-imidazolecarboxamide <=> IMP. IMP + H2O <=> 1-(5'-Phosphoribosyl)-5-formamido-4-imidazolecarboxamide (R01127, EC 3.5.4.10). Catalysed by phosphoribosylaminoimidazolecarboxamide formyltransferase / IMP cyclohydrolase: purH.

[Glycolysis (Embden-Meyerhof pathway), glucose => pyruvate (module M00001, complete in this genome)]
1. alpha-D-Glucose <=> alpha-D-Glucose 6-phosphate. ATP + alpha-D-Glucose <=> ADP + alpha-D-Glucose 6-phosphate (R01786, EC 2.7.1.2). Catalysed by glucokinase: glcK (SCI_1017).
2. alpha-D-Glucose 6-phosphate <=> D-Fructose 6-phosphate. Reaction R13199 (pgi), as in step 9 of module M00004.
3. D-Fructose 6-phosphate <=> D-Fructose 1,6-bisphosphate. ATP + D-Fructose 6-phosphate <=> ADP + D-Fructose 1,6-bisphosphate (R00756, EC 2.7.1.11). Catalysed by 6-phosphofructokinase 1: pfkA (SCI_0714).
4. D-Fructose 1,6-bisphosphate <=> Glycerone phosphate + D-Glyceraldehyde 3-phosphate (R01068, EC 4.1.2.13). Catalysed by fructose-bisphosphate aldolase, class II: fba (SCI_0374).
5. Glycerone phosphate <=> D-Glyceraldehyde 3-phosphate. D-Glyceraldehyde 3-phosphate <=> Glycerone phosphate (R01015, EC 5.3.1.1). Catalysed by triosephosphate isomerase (TIM): tpiA (SCI_1346), SCI_1931.
6. D-Glyceraldehyde 3-phosphate <=> 3-Phospho-D-glyceroyl phosphate. D-Glyceraldehyde 3-phosphate + Orthophosphate + NAD+ <=> 3-Phospho-D-glyceroyl phosphate + NADH + H+ (R01061, EC 1.2.1.12). Catalysed by glyceraldehyde 3-phosphate dehydrogenase (phosphorylating): gap (SCI_0219).
7. 3-Phospho-D-glyceroyl phosphate <=> 3-Phospho-D-glycerate. ATP + 3-Phospho-D-glycerate <=> ADP + 3-Phospho-D-glyceroyl phosphate (R01512, EC 2.7.2.3). Catalysed by phosphoglycerate kinase: pgk (SCI_1737).
8. 3-Phospho-D-glycerate <=> 2-Phospho-D-glycerate. 2-Phospho-D-glycerate <=> 3-Phospho-D-glycerate (R01518, EC 5.4.2.11). Catalysed by 2,3-bisphosphoglycerate-dependent phosphoglycerate mutase: SCI_0706, gpmA (SCI_1447).
9. 2-Phospho-D-glycerate <=> Phosphoenolpyruvate. 2-Phospho-D-glycerate <=> Phosphoenolpyruvate + H2O (R00658, EC 4.2.1.11). Catalysed by enolase 1/2/3: eno (SCI_0984).
10. Phosphoenolpyruvate <=> Pyruvate. ATP + Pyruvate <=> ADP + Phosphoenolpyruvate (R00200, EC 2.7.1.40). Catalysed by pyruvate kinase: pyk (SCI_0715).

[Deoxyribonucleotide biosynthesis, ADP/GDP/CDP/UDP => dATP/dGTP/dCTP/dUTP (module M00053, complete in this genome)]
1. ADP <=> dADP. dADP + Thioredoxin disulfide + H2O <=> Thioredoxin + ADP (R02017, EC 1.17.4.1). Catalysed by ribonucleoside-diphosphate reductase alpha chain: nrdE (SCI_1393); ribonucleoside-diphosphate reductase beta chain: nrdF (SCI_1395).
2. dADP <=> dATP. ATP + dADP <=> ADP + dATP (R01137, EC 2.7.4.6). Catalysed by nucleoside-diphosphate kinase: ndk (SCI_1027).
3. New starting compound: GDP <=> dGDP. dGDP + Thioredoxin disulfide + H2O <=> GDP + Thioredoxin (R02019, EC 1.17.4.1). Catalysed by ribonucleoside-diphosphate reductase alpha chain: nrdE; ribonucleoside-diphosphate reductase beta chain: nrdF.
4. dGDP <=> dGTP. ATP + dGDP <=> ADP + dGTP (R01857, EC 2.7.4.6). Catalysed by nucleoside-diphosphate kinase: ndk.
5. New starting compound: CDP <=> dCDP. dCDP + Thioredoxin disulfide + H2O <=> Thioredoxin + CDP (R02024, EC 1.17.4.1). Catalysed by ribonucleoside-diphosphate reductase alpha chain: nrdE; ribonucleoside-diphosphate reductase beta chain: nrdF.
6. dCDP <=> dCTP. ATP + dCDP <=> ADP + dCTP (R02326, EC 2.7.4.6). Catalysed by nucleoside-diphosphate kinase: ndk.
7. New starting compound: UDP <=> dUDP. dUDP + Thioredoxin disulfide + H2O <=> Thioredoxin + UDP (R02018, EC 1.17.4.1). Catalysed by ribonucleoside-diphosphate reductase alpha chain: nrdE; ribonucleoside-diphosphate reductase beta chain: nrdF.
8. dUDP <=> dUTP. ATP + dUDP <=> ADP + dUTP (R02331, EC 2.7.4.6). Catalysed by nucleoside-diphosphate kinase: ndk.

[Gluconeogenesis, oxaloacetate => fructose-6P (module M00003, complete in this genome)]
1. Oxaloacetate <=> Phosphoenolpyruvate. ATP + Oxaloacetate <=> ADP + Phosphoenolpyruvate + CO2 (R00341, EC 4.1.1.49). Catalysed by phosphoenolpyruvate carboxykinase (ATP): pckA (SCI_0500).
2. Phosphoenolpyruvate <=> 2-Phospho-D-glycerate. Reaction R00658 (eno), as in step 9 of module M00001.
3. 2-Phospho-D-glycerate <=> 3-Phospho-D-glycerate. Reaction R01518 (SCI_0706, gpmA), as in step 8 of module M00001.
4. 3-Phospho-D-glycerate <=> 3-Phospho-D-glyceroyl phosphate. Reaction R01512 (pgk), as in step 7 of module M00001.
5. 3-Phospho-D-glyceroyl phosphate <=> D-Glyceraldehyde 3-phosphate. Reaction R01061 (gap), as in step 6 of module M00001.
6. D-Glyceraldehyde 3-phosphate <=> Glycerone phosphate. Reaction R01015 (tpiA, SCI_1931), as in step 5 of module M00001.
7. Glycerone phosphate + D-Glyceraldehyde 3-phosphate <=> D-Fructose 1,6-bisphosphate. Reaction R01068 (fba), as in step 4 of module M00001.
8. D-Fructose 1,6-bisphosphate <=> D-Fructose 6-phosphate. D-Fructose 1,6-bisphosphate + H2O <=> D-Fructose 6-phosphate + Orthophosphate (R00762, EC 3.1.3.11). Catalysed by fructose-1,6-bisphosphatase III: SCI_1070.

[UDP-MurNAc biosynthesis, Fru-6P => UDP-MurNAc (module M00995, complete in this genome)]
1. D-Fructose 6-phosphate <=> D-Glucosamine 6-phosphate. L-Glutamine + D-Fructose 6-phosphate <=> L-Glutamate + D-Glucosamine 6-phosphate (R00768, EC 2.6.1.16). Catalysed by glutamine---fructose-6-phosphate transaminase (isomerizing): glmS (SCI_1724).
2. D-Glucosamine 6-phosphate <=> alpha-D-Glucosamine 1-phosphate. alpha-D-Glucosamine 1-phosphate <=> D-Glucosamine 6-phosphate (R02060, EC 5.4.2.10). Catalysed by phosphoglucosamine mutase: glmM (SCI_1097).
3. alpha-D-Glucosamine 1-phosphate <=> N-Acetyl-alpha-D-glucosamine 1-phosphate. Acetyl-CoA + alpha-D-Glucosamine 1-phosphate <=> CoA + N-Acetyl-alpha-D-glucosamine 1-phosphate (R05332, EC 2.3.1.157). Catalysed by bifunctional UDP-N-acetylglucosamine pyrophosphorylase / glucosamine-1-phosphate N-acetyltransferase: glmU (SCI_0557).
4. N-Acetyl-alpha-D-glucosamine 1-phosphate <=> UDP-N-acetyl-alpha-D-glucosamine. UTP + N-Acetyl-alpha-D-glucosamine 1-phosphate <=> Diphosphate + UDP-N-acetyl-alpha-D-glucosamine (R00416, EC 2.7.7.23). Catalysed by bifunctional UDP-N-acetylglucosamine pyrophosphorylase / glucosamine-1-phosphate N-acetyltransferase: glmU.
5. UDP-N-acetyl-alpha-D-glucosamine <=> UDP-N-acetyl-3-(1-carboxyvinyl)-D-glucosamine. Phosphoenolpyruvate + UDP-N-acetyl-alpha-D-glucosamine <=> UDP-N-acetyl-3-(1-carboxyvinyl)-D-glucosamine + Orthophosphate (R00660, EC 2.5.1.7). Catalysed by UDP-N-acetylglucosamine 1-carboxyvinyltransferase: murA1 (SCI_0671), murA (SCI_0868).
6. UDP-N-acetyl-3-(1-carboxyvinyl)-D-glucosamine <=> UDP-N-acetylmuramate. UDP-N-acetylmuramate + NAD+ <=> UDP-N-acetyl-3-(1-carboxyvinyl)-D-glucosamine + NADH + H+ (R03191, EC 1.3.1.98). Catalysed by UDP-N-acetylmuramate dehydrogenase: murB (SCI_1079). Alternatively: UDP-N-acetylmuramate + NADP+ <=> UDP-N-acetyl-3-(1-carboxyvinyl)-D-glucosamine + NADPH + H+ (R03192, EC 1.3.1.98). Catalysed by UDP-N-acetylmuramate dehydrogenase: murB.

[Threonine biosynthesis, aspartate => homoserine => threonine (module M00018, complete in this genome)]
1. L-Aspartate <=> 4-Phospho-L-aspartate. ATP + L-Aspartate <=> ADP + 4-Phospho-L-aspartate (R00480, EC 2.7.2.4). Catalysed by aspartate kinase: lysC (SCI_0313).
2. 4-Phospho-L-aspartate <=> L-Aspartate 4-semialdehyde. L-Aspartate 4-semialdehyde + Orthophosphate + NADP+ <=> 4-Phospho-L-aspartate + NADPH + H+ (R02291, EC 1.2.1.11). Catalysed by aspartate-semialdehyde dehydrogenase: asd (SCI_0754).
3. L-Aspartate 4-semialdehyde <=> L-Homoserine. L-Homoserine + NAD+ <=> L-Aspartate 4-semialdehyde + NADH + H+ (R01773, EC 1.1.1.3). Catalysed by homoserine dehydrogenase: hom (SCI_0773). Alternatively: L-Homoserine + NADP+ <=> L-Aspartate 4-semialdehyde + NADPH + H+ (R01775, EC 1.1.1.3). Catalysed by homoserine dehydrogenase: hom.
4. L-Homoserine <=> O-Phospho-L-homoserine. ATP + L-Homoserine <=> ADP + O-Phospho-L-homoserine (R01771, EC 2.7.1.39). Catalysed by homoserine kinase: thrB (SCI_0774).
5. O-Phospho-L-homoserine <=> L-Threonine. O-Phospho-L-homoserine + H2O <=> L-Threonine + Orthophosphate (R01466, EC 4.2.3.1). Catalysed by threonine synthase: thrC (SCI_0129).

[Pyrimidine deoxyribonucleotide biosynthesis, UDP => dTTP (module M00938, complete in this genome)]
1. UDP <=> dUDP. Reaction R02018 (nrdE, nrdF), as in step 7 of module M00053.
2. dUDP <=> dUTP. Reaction R02331 (ndk), as in step 8 of module M00053.
3. dUTP <=> dUMP. dUTP + H2O <=> dUMP + Diphosphate (R02100, EC 3.6.1.23). Catalysed by dUTP diphosphatase: dut (SCI_1748).
4. dUMP <=> dTMP. dUMP + 5,10-Methylenetetrahydrofolate <=> Dihydrofolate + dTMP (R02101, EC 2.1.1.45). Catalysed by thymidylate synthase: thyA (SCI_1048).
5. dTMP <=> dTDP. ATP + dTMP <=> ADP + dTDP (R02094, EC 2.7.4.9). Catalysed by dTMP kinase: tmk (SCI_0526).
6. dTDP <=> dTTP. ATP + dTDP <=> ADP + dTTP (R02093, EC 2.7.4.6). Catalysed by nucleoside-diphosphate kinase: ndk.

[Guanine ribonucleotide biosynthesis, IMP => GDP,GTP (module M00050, complete in this genome)]
1. IMP <=> Xanthosine 5'-phosphate. IMP + NAD+ + H2O <=> Xanthosine 5'-phosphate + NADH + H+ (R01130, EC 1.1.1.205). Catalysed by IMP dehydrogenase: guaB (SCI_1928).
2. Xanthosine 5'-phosphate <=> GMP. ATP + Xanthosine 5'-phosphate + Ammonia <=> AMP + Diphosphate + GMP (R01230, EC 6.3.5.2). Catalysed by GMP synthase (glutamine-hydrolysing): guaA (SCI_0930). Alternatively: ATP + Xanthosine 5'-phosphate + L-Glutamine + H2O <=> AMP + Diphosphate + GMP + L-Glutamate (R01231, EC 6.3.5.2). Catalysed by GMP synthase (glutamine-hydrolysing): guaA.
3. GMP <=> GDP. ATP + GMP <=> ADP + GDP (R00332, EC 2.7.4.8). Catalysed by guanylate kinase: gmk (SCI_0429).
4. GDP <=> GTP. ATP + GDP <=> ADP + GTP (R00330, EC 2.7.4.6). Catalysed by nucleoside-diphosphate kinase: ndk.

[Pyrimidine ribonucleotide biosynthesis, UMP => UDP/UTP,CDP/CTP (module M00052, complete in this genome)]
1. UMP <=> UDP. ATP + UMP <=> ADP + UDP (R00158, EC 2.7.4.22). Catalysed by uridylate kinase: pyrH (SCI_0569).
2. UDP <=> UTP. ATP + UDP <=> ADP + UTP (R00156, EC 2.7.4.6). Catalysed by nucleoside-diphosphate kinase: ndk.
3. UTP <=> CTP. ATP + UTP + Ammonia <=> ADP + Orthophosphate + CTP (R00571, EC 6.3.4.2). Catalysed by CTP synthase: pyrG (SCI_1609). Alternatively: ATP + UTP + L-Glutamine + H2O <=> ADP + Orthophosphate + CTP + L-Glutamate (R00573, EC 6.3.4.2). Catalysed by CTP synthase: pyrG.
4. CTP <=> CDP. ATP + CDP <=> ADP + CTP (R00570, EC 2.7.4.6). Catalysed by nucleoside-diphosphate kinase: ndk.

[Ascorbate degradation, ascorbate => D-xylulose-5P (module M00550, complete in this genome)]
1. Ascorbate <=> L-Ascorbate 6-phosphate. Protein N(pi)-phospho-L-histidine + Ascorbate <=> Protein histidine + L-Ascorbate 6-phosphate (R07671, EC 2.7.1.194). Catalysed by ascorbate PTS system EIIA or EIIAB component: SCI_1624, ptxA (SCI_1720); ascorbate PTS system EIIB component: SCI_1623, SCI_1721; ascorbate PTS system EIIC component: sgaT1 (SCI_1622), sgaT (SCI_1722).
2. L-Ascorbate 6-phosphate <=> 3-Dehydro-L-gulonate 6-phosphate. L-Ascorbate 6-phosphate + H2O <=> 3-Dehydro-L-gulonate 6-phosphate (R07677, EC 3.1.1.-). Catalysed by L-ascorbate 6-phosphate lactonase: SCI_1715.
3. 3-Dehydro-L-gulonate 6-phosphate <=> L-Xylulose 5-phosphate. 3-Dehydro-L-gulonate 6-phosphate + H+ <=> L-Xylulose 5-phosphate + CO2 (R07125, EC 4.1.1.85). Catalysed by 3-dehydro-L-gulonate-6-phosphate decarboxylase: ulaD (SCI_1719).
4. L-Xylulose 5-phosphate <=> L-Ribulose 5-phosphate. L-Ribulose 5-phosphate <=> L-Xylulose 5-phosphate (R03244, EC 5.1.3.22). Catalysed by L-ribulose-5-phosphate 3-epimerase: sga (SCI_1718).
5. L-Ribulose 5-phosphate <=> D-Xylulose 5-phosphate (R05850, EC 5.1.3.4). Catalysed by L-ribulose-5-phosphate 4-epimerase: araD (SCI_1717).

[Adenine ribonucleotide biosynthesis, IMP => ADP,ATP (module M00049, complete in this genome)]
1. IMP <=> N6-(1,2-Dicarboxyethyl)-AMP. GTP + IMP + L-Aspartate <=> GDP + Orthophosphate + N6-(1,2-Dicarboxyethyl)-AMP (R01135, EC 6.3.4.4). Catalysed by adenylosuccinate synthase: purA (SCI_0162).
2. N6-(1,2-Dicarboxyethyl)-AMP <=> AMP. N6-(1,2-Dicarboxyethyl)-AMP <=> Fumarate + AMP (R01083, EC 4.3.2.2). Catalysed by adenylosuccinate lyase: purB.
3. AMP <=> ADP. ATP + AMP <=> 2 ADP (R00127, EC 2.7.4.3). Catalysed by adenylate kinase: adk (SCI_1785).
4. ADP <=> ATP. ATP + NDP <=> ADP + Nucleoside triphosphate (R00331, EC 2.7.4.6). Catalysed by nucleoside-diphosphate kinase: ndk.

[C1-unit interconversion, prokaryotes (module M00140, complete in this genome)]
1. Tetrahydrofolate <=> 5,10-Methylenetetrahydrofolate. 5,10-Methylenetetrahydrofolate + Glycine + H2O <=> Tetrahydrofolate + L-Serine (R00945, EC 2.1.2.1). Catalysed by glycine hydroxymethyltransferase: glyA (SCI_0917).
2. 5,10-Methylenetetrahydrofolate <=> 5,10-Methenyltetrahydrofolate. 5,10-Methylenetetrahydrofolate + NADP+ <=> 5,10-Methenyltetrahydrofolate + NADPH (R01220, EC 1.5.1.5). Catalysed by methylenetetrahydrofolate dehydrogenase (NADP+) / methenyltetrahydrofolate cyclohydrolase: folD (SCI_1463).
3. 5,10-Methenyltetrahydrofolate <=> 10-Formyltetrahydrofolate. 5,10-Methenyltetrahydrofolate + H2O <=> 10-Formyltetrahydrofolate + H+ (R01655, EC 3.5.4.9). Catalysed by methylenetetrahydrofolate dehydrogenase (NADP+) / methenyltetrahydrofolate cyclohydrolase: folD.
4. 10-Formyltetrahydrofolate <=> Tetrahydrofolate. Tetrahydrofolate + Formate + ATP <=> ADP + Orthophosphate + 10-Formyltetrahydrofolate (R00943, EC 6.3.4.3). Catalysed by formate--tetrahydrofolate ligase: fhs (SCI_0750).
